Organism: Homo sapiens
Category: Metabolic

Summary
A triglyceride (TG, triacylglycerol, TAG, or triacylglyceride) is an ester derived from glycerol and three fatty acids. Triglycerides are the main constituents of body fat in humans and other animals, as well as vegetable fat. They are also present in the blood to enable the bidirectional transference of adipose fat and blood glucose from the liver, and are a major component of human skin oils. (Wikipedia) De novo biosynthesis of triglycerides is also known as the phosphatidic acid pathway, and it is mainly associated with the liver and adipose tissue. All membrane-localized enzymes are coloured dark green in the image. First, dihydroxyacetone phosphate (or glycerone phosphate) from glycolysis is used by the cytosolic enzyme glycerol-3-phosphate dehydrogenase [NAD(+)] to synthesize sn-glycerol 3-phosphate. Second, the mitochondrial outer membrane enzyme glycerol-3-phosphate acyltransferase esterifies an acyl-group to the sn-1 position of sn-glycerol 3-phosphate to form 1-acyl-sn-glycerol 3-phosphate (lysophosphatidic acid or LPA). The next three steps are localized to the endoplasmic reticulum membrane. The enzyme 1-acyl-sn-glycerol-3-phosphate acyltransferase converts LPA into phosphatidic acid (1,2-diacyl-sn-glycerol 3-phosphate) by esterifying an acyl-group to the sn-2 position of the glycerol backbone. Next, magnesium-dependent phosphatidate phosphatase catalyzes the conversion of phosphatidic acid into diacylglycerol. Last, the enzyme diacylglycerol O-acyltransferase synthesizes triacylglycerol from diacylglycerol and a fatty acyl-CoA.

Reactions
1. NADH + Dihydroxyacetone phosphate + Hydrogen Ion => NAD + Glycerol 3-phosphate; catalysed by Glycerol-3-phosphate dehydrogenase [NAD(+)], cytoplasmic (GPD1)
2. Docosanoyl-CoA + Glycerol 3-phosphate => Coenzyme A + LPA(22:0/0:0); catalysed by Glycerol-3-phosphate acyltransferase 1, mitochondrial (GPAM)
3. LPA(22:0/0:0) + Adrenoyl-CoA => Coenzyme A + PA(22:0/22:4(7Z,10Z,13Z,16Z)); catalysed by 1-acyl-sn-glycerol-3-phosphate acyltransferase alpha (AGPAT1)
4. Water + PA(22:0/22:4(7Z,10Z,13Z,16Z)) => DG(22:0/22:4(7Z,10Z,13Z,16Z)/0:0) + Phosphate; catalysed by Phosphatidate phosphatase LPIN1 (LPIN1)
5. DG(22:0/22:4(7Z,10Z,13Z,16Z)/0:0) + Stearidonoyl-CoA => Coenzyme A + TG(22:0/22:4(7Z,10Z,13Z,16Z)/18:4(6Z,9Z,12Z,15Z)); catalysed by Diacylglycerol O-acyltransferase 1 (DGAT1)

Linked pathways
Glycolysis via Dihydroxyacetone phosphate

Proteins
Glycerol-3-phosphate acyltransferase 1, mitochondrial (GPAM, Q9HCL2); Glycerol-3-phosphate dehydrogenase [NAD(+)], cytoplasmic (GPD1, P21695); 1-acyl-sn-glycerol-3-phosphate acyltransferase alpha (AGPAT1, Q99943); Diacylglycerol O-acyltransferase 1 (DGAT1, O75907); Phosphatidate phosphatase LPIN1 (LPIN1, Q14693)

Metabolites
Adrenoyl-CoA; Coenzyme A; DG(22:0/22:4(7Z,10Z,13Z,16Z)/0:0); Dihydroxyacetone phosphate; Docosanoyl-CoA; Glycerol 3-phosphate; Hydrogen Ion; LPA(22:0/0:0); NAD; NADH; PA(22:0/22:4(7Z,10Z,13Z,16Z)); Phosphate; Stearidonoyl-CoA; TG(22:0/22:4(7Z,10Z,13Z,16Z)/18:4(6Z,9Z,12Z,15Z)); Water

References
PMID 18238778, PMID 21873652, PMID 16214399, PMID 8944226, PMID 24549054, PMID 7772607, PMID 14702039, PMID 17974005

Pathway: De Novo Triacylglycerol Biosynthesis TG(22:0/22:4(7Z,10Z,13Z,16Z)/18:4(6Z,9Z,12Z,15Z)) (SMP0019913, PW020788)